One subsystem of SRR9206497.asm1 (Gibbons-Lab/2021_microbiome_course_data), a genome-scale metabolic model of an organism or community that the file does not name: 26 reactions and 16 genes.
The model file names no subsystems; reactions are grouped by the subsystem or pathway that their identifiers have in BiGG, VMH, KEGG or MetaCyc, so a group may be only a fragment of its pathway.

1. Acireductone dioxygenase, EC 1.13.11.54
   1,2-Dihydroxy-5-(methylthio)pent-1-en-3-one + O2 → 4-Methylthio-2-oxobutanoate + Formate + H+  (cytosol)

2. Methionine transaminase, EC 2.6.1.5, 2.6.1.57
   4-Methylthio-2-oxobutanoate + L-Glutamate ⇌ 2-Oxoglutarate + H+ + L-Methionine  (cytosol)
   Genes: k141_77_8

3. Methionine adenosyltransferase, EC 2.5.1.6
   ATP + H2O + L-Methionine → S-Adenosyl-L-methionine + Phosphate + Diphosphate  (cytosol)
   Genes: k141_85_15

4. Homocysteine S-methyltransferase, EC 2.1.1.10
   S-Adenosyl-L-methionine + L-Homocysteine → S-Adenosyl-L-homocysteine + H+ + L-Methionine  (cytosol)
   Genes: k141_66_4 or k141_69_58

5. S-adenosylhomocysteine nucleosidase, EC 3.2.2.9
   S-Adenosyl-L-homocysteine + H2O → Adenine + S-Ribosyl-L-homocysteine  (cytosol)
   Genes: k141_45_154 or k141_69_63

6. S-ribosylhomocysteine cleavage enzyme, EC 4.4.1.21
   S-Ribosyl-L-homocysteine → 4,5-dihydroxy-2,3-pentanedione + L-Homocysteine  (cytosol)
   Genes: k141_45_153

7. Cystathionine beta synthase, EC 4.2.1.22
   L-Homocysteine + L-Serine → L-Cystathionine + H2O  (cytosol)
   Genes: k141_10_8

8. Cystathionine g lyase, EC 4.4.1.1
   L-Cystathionine + H2O → 2-Oxobutanoate + L-Cysteine + Ammonium  (cytosol)
   Genes: k141_70_13 or k141_78_10

9. Metb1 (rev), EC 2.5.1.48
   O Acetyl L homoserine + L-Cysteine ⇌ Acetate + L-Cystathionine + H+  (cytosol)
   Genes: k141_70_13

10. HCYSS2
   Acetate + H+ + L-Homocysteine + Sulfite + Oxidized thioredoxin → O Acetyl L homoserine + Reduced thioredoxin + Thiosulfate  (cytosol)
   Genes: k141_70_13

11. O acetylhomoserine  thiol  lyase, EC 2.5.1.49
   O Acetyl L homoserine + Methanethiol → Acetate + H+ + L-Methionine  (cytosol)
   Genes: k141_70_13 or (k141_10_8 and k141_78_10)

12. Methionine g lyase, EC 4.4.1.11
   H2O + L-Methionine → 2-Oxobutanoate + Methanethiol + Ammonium  (cytosol)
   Genes: k141_70_13 or k141_78_10

13. Methionine oxidation (spontaneous)
   Hydrogen peroxide + L-Methionine → H2O + L-Methionine Sulfoxide  (cytosol)
   Genes: none (spontaneous)

14. L-methionine-S-oxide reductase, EC 1.8.4.13, 1.8.4.14
   L-Methionine Sulfoxide + Reduced thioredoxin → H2O + L-Methionine + Oxidized thioredoxin  (cytosol)
   Genes: k141_71_62 or k141_78_2 or k141_92_53 or (k141_71_62 and k141_78_2) or (k141_78_2 and k141_92_53)

15. Methionine oxidation 2 (spontaneous)
   Hydrogen peroxide + L-Methionine → H2O + L-methionine-R-sulfoxide  (cytosol)
   Genes: none (spontaneous)

16. L-methionine-R-sulfoxide reductase, EC 1.8.4.14
   L-methionine-R-sulfoxide + Reduced thioredoxin → H2O + L-Methionine + Oxidized thioredoxin  (cytosol)
   Genes: k141_71_62 or k141_78_2 or k141_92_53 or (k141_71_62 and k141_78_2) or (k141_78_2 and k141_92_53)

17. MS_1
   L-Homocysteine + 5 Methyltetrahydropteroyltri L glutamate C25H36N8O12 ⇌ Tetrahydropteroyltri L glutamate C24H34N8O12 + L-Methionine  (cytosol)
   Genes: k141_90_41

18. O acetylhomoserine  thiol  lyase, EC 2.5.1.49
   O Acetyl L homoserine + Hydrogen sulfide → Acetate + H+ + L-Homocysteine  (cytosol)
   Genes: k141_70_13 or k141_78_10

19. Methionine synthase, EC 2.1.1.13
   5-Methyltetrahydrofolate + L-Homocysteine → H+ + L-Methionine + 5,6,7,8-Tetrahydrofolate  (cytosol)
   Genes: k141_66_4

20. O succinylhomoserine lyase  H2S, EC 2.5.1.-, 2.5.1.48
   Hydrogen sulfide + O-Succinyl-L-homoserine ⇌ L-Homocysteine + Succinate + H+  (cytosol)
   Genes: k141_78_10

21. O-succinylhomoserine lyase (H2S), EC 2.5.1.-, 2.5.1.48
   Hydrogen sulfide + O-Succinyl-L-homoserine ⇌ H+ + L-Homocysteine + Succinate  (cytosol)
   Genes: k141_70_13

22. Cystathionine b-lyase, EC 4.4.1.8
   L-Cystathionine + H2O → L-Homocysteine + Ammonium + Pyruvate  (cytosol)
   Genes: k141_0_5 or k141_70_13

23. O-succinylhomoserine lyase (L-cysteine), EC 2.5.1.48
   L-Cysteine + O-Succinyl-L-homoserine → L-Cystathionine + H+ + Succinate  (cytosol)
   Genes: k141_70_13 or k141_78_10

24. Homoserine O trans acetylase, EC 2.3.1.31
   Acetyl-CoA + L-Homoserine → O Acetyl L homoserine + CoA  (cytosol)
   Genes: k141_16_21 or k141_70_13

25. Homoserine O-succinyltransferase, EC 2.3.1.46
   L-Homoserine + Succinyl-CoA → CoA + O-Succinyl-L-homoserine  (cytosol)
   Genes: k141_16_21

26. O succinylhomoserine lyase  elimination   reversible, EC 2.5.1.48, 4.2.99.9
   H2O + O-Succinyl-L-homoserine → 2-Oxobutanoate + H+ + Ammonium + Succinate  (cytosol)
   Genes: k141_70_13 or k141_78_10

Subsystem: Methionine Metabolism